Amino Acid Metabolism in an organism or community that the file does not name
Subsystem of SRR9275038.asm1 (Gibbons-Lab/2021_microbiome_course_data), a genome-scale metabolic model of an organism or community that the file does not name. It holds 41 reactions and 24 genes.
The model file names no subsystems; reactions are grouped by the subsystem or pathway that their identifiers have in BiGG, VMH, KEGG or MetaCyc, so a group may be only a fragment of its pathway.

reaction | equation | compartment | EC | gene rule | PMID
2-Acetolactate methylmutase | (S)-2-Acetolactate -> 2-Oxo-3-hydroxyisovalerate | cytosol | - | k141_51_94 | -
(R)-2,3-Dihydroxy-3-methylbutanoate:NADP+ oxidoreductase | (R)-2,3-Dihydroxy-3-methylbutanoate + Nicotinamide adenine dinucleotide phosphate <-> 2-Oxo-3-hydroxyisovalerate + H+ + Nicotinamide adenine dinucleotide phosphate - reduced | cytosol | - | k141_51_94 | -
2 methylbutanal dehydrogenase acid forming | 2 methylbutyraldehyde + H2O + Nicotinamide adenine dinucleotide <-> 2 methyl butanoic acid + 2 H+ + Nicotinamide adenine dinucleotide - reduced | cytosol | - | - | -
Acetolactate synthase | (S)-2-Acetolactate + Thiamine diphosphate <-> Hydroxy ethyl Thiamin diphosphate + Pyruvate | cytosol | 2.2.1.6 | k141_29_36 | -
O3-Acetyl-L-serine acetate-lyase (adding hydrogen sulfide) | O-Acetyl-L-serine + Reduced thioredoxin + Thiosulfate -> Acetate + L-Cysteine + Sulfite + Oxidized thioredoxin + H+ | cytosol | - | k141_61_232 | -
Aspartate transaminase | 2-Oxoglutarate + L-Cysteine -> L-Glutamate + Mercaptopyruvate | cytosol | - | k141_29_12 | -
Aminopeptidase | Ala L glu L + H2O <-> L-Alanine + L-Glutamate | cytosol | - | k141_43_123 | -
L-alanine dehydrogenase | L-Alanine + H2O + Nicotinamide adenine dinucleotide -> H+ + Nicotinamide adenine dinucleotide - reduced + Ammonium + Pyruvate | cytosol | 1.4.1.1 | k141_35_99 | -
Aminopeptidase | Ala L asp L + H2O <-> L-Alanine + L-Aspartate | cytosol | - | k141_43_123 | -
Aminopeptidase | H2O + H+ + Met L ala L C8H16N2O3S <-> L-Alanine + L-Methionine | cytosol | - | k141_43_123 | -
Aminopeptidase | Gly asp L + H2O <-> L-Aspartate + Glycine | cytosol | - | k141_43_123 | -
Argininosuccinate synthase, reversible | L-Aspartate + ATP + L-Citrulline -> AMP + N(omega)-(L-Arginino)succinate + Diphosphate + H+ | cytosol | - | k141_57_144 | -
Aminopeptidase | Gly asn L + H2O <-> L-Asparagine + Glycine | cytosol | - | k141_43_123 | -
Aminopeptidase | Gly glu L + H2O <-> L-Glutamate + Glycine | cytosol | - | k141_43_123 | -
Ornithine transacetylase | N2-Acetyl-L-ornithine + L-Glutamate <-> N-Acetyl-L-glutamate + Ornithine | cytosol | 2.3.1.35 | k141_57_149 | -
Ornithine carbamoyltransferase | Carbamoyl phosphate + Ornithine <-> L-Citrulline + H+ + Phosphate | cytosol | - | k141_57_146 | -
Aminopeptidase | Gly pro L C7H12N2O3 + H2O -> Glycine + H+ + L-Proline | cytosol | - | k141_43_123 | -
Aminopeptidase | H2O + Proline-histidine-glutamine tripeptide -> L-Glutamate + L-Histidine + L-Proline | cytosol | - | k141_43_123 | -
Aminopeptidase | H2O + Serine-glutamine-glycine tripeptide -> L-Glutamate + Glycine + L-Serine | cytosol | - | k141_43_123 | -
Carbamoyl-phosphate synthase (glutamine-hydrolysing) | 2 ATP + L-Glutamine + H2O + Bicarbonate -> 2 ADP + Carbamoyl phosphate + L-Glutamate + 2 H+ + Phosphate | cytosol | - | k141_34_7 and k141_34_8 | -
Chorismate synthase | 5-O-(1-Carboxyvinyl)-3-phosphoshikimate -> Chorismate + Phosphate | cytosol | - | k141_35_120 | -
Cystathionine gamma-lyase | O-Acetyl-L-serine + L-Homocysteine -> Acetate + L-Cystathionine + H+ | cytosol | - | k141_61_233 | -
3-dehydroquinate synthase | 2-Dehydro-3-deoxy-D-arabino-heptonate 7-phosphate -> 3-Dehydroquinate + Phosphate | cytosol | - | k141_35_119 | -
Homoserine kinase | ATP + L-Homoserine -> ADP + O-Phospho-L-homoserine + H+ | cytosol | - | k141_46_83 | -
3-isopropylmalate dehydrogenase | 3-Carboxy-2-hydroxy-4-methylpentanoate + Nicotinamide adenine dinucleotide -> (2S)-2-isopropyl-3-oxosuccinate + H+ + Nicotinamide adenine dinucleotide - reduced | cytosol | - | k141_31_53 | -
(2S)-2-isopropyl-3-oxosuccinate decarboxylation (spontaneous) | (2S)-2-isopropyl-3-oxosuccinate + H+ -> 4-Methyl-2-oxopentanoate + CO2 | cytosol | - | - | -
L-Histidinol NAD oxidoreductase | L-Histidinol + Nicotinamide adenine dinucleotide -> H+ + L-Histidinal + Nicotinamide adenine dinucleotide - reduced | cytosol | - | k141_43_75 | -
L-Histidinal NAD oxidoreductase | H2O + L-Histidinal + Nicotinamide adenine dinucleotide -> 2 H+ + L-Histidine + Nicotinamide adenine dinucleotide - reduced | cytosol | - | k141_43_75 | -
5-methyltetrahydropteroyltriglutamate methyltransferase | S-Adenosyl-L-homocysteine + H+ + 5 Methyltetrahydropteroyltri L glutamate C25H36N8O12 <-> S-Adenosyl-L-methionine + Tetrahydropteroyltri L glutamate C24H34N8O12 | cytosol | - | k141_35_65 | -
Pyridoxal-5-phosphate synthase | Glyceraldehyde 3-phosphate + L-Glutamine + Alpha-D-Ribose 5-phosphate -> L-Glutamate + 3 H2O + H+ + Phosphate + Pyridoxal 5'-phosphate | cytosol | - | k141_46_91 and k141_46_92 | -
Pyridoxal-5-phosphate synthase | Glyceraldehyde 3-phosphate + L-Glutamine + D-Ribulose 5-phosphate -> L-Glutamate + 3 H2O + H+ + Phosphate + Pyridoxal 5'-phosphate | cytosol | - | k141_46_91 and k141_46_92 | -
Phosphoribosyl-ATP pyrophosphatase | H2O + 1-(5-Phosphoribosyl)-ATP -> Diphosphate + 1-(5-Phosphoribosyl)-AMP + H+ | cytosol | - | k141_35_34 | -
2 oxobutanoyl coa phosphotransacetylation | 2-Methylbutanoyl-CoA + Phosphate -> 2 methylbutanoyl p + Coenzyme A | cytosol | - | k141_35_137 | -
2 methylbutanoyl p acyl kinase | 2 methylbutanoyl p + ADP -> 2 methyl butanoic acid + ATP | cytosol | - | k141_35_136 | -
Isovaleryl coa phosphotransacetylation | Isovaleryl-CoA + Phosphate -> Coenzyme A + Isovaleryl phosphate | cytosol | - | k141_35_137 | -
Isovaleryl p acyl kinase | ADP + Isovaleryl phosphate -> 3 methylbutanoic acid + ATP | cytosol | - | k141_35_136 | -
Isobutyryl phosphotransacetylase | Isobutyryl-CoA + Phosphate -> Coenzyme A + Isobutyryl phosphate | cytosol | - | k141_35_137 | -
Isobutyryl p acyl kinase | ADP + Isobutyryl phosphate -> 2 methylpropanoic acid + ATP | cytosol | - | k141_35_136 | -
2 methylpropanoic acid transport H symport | 2 methylpropanoic acid [cytosol] + H+ [cytosol] <-> 2 methylpropanoic acid [extracellular space] + H+ [extracellular space] | several | - | - | -
Phospho-threonine phosphatase | H2O + L-Threonine O-3-phosphate <-> Phosphate + L-Threonine | cytosol | - | k141_51_51 | -
Phenylpyruvate oxidation chemical | O2 + Phenylpyruvate -> Benzaldehyde + H+ + Oxalate | cytosol | - | - | -

Genes: k141_51_94, k141_35_136, k141_29_36, k141_61_232, k141_35_99, k141_43_123, k141_57_144, k141_29_12, k141_34_7, k141_34_8, k141_35_120, k141_61_233, k141_35_119, k141_46_83, k141_31_53, k141_43_75, k141_35_65, k141_57_146, k141_57_149, k141_46_91, k141_46_92, k141_35_34, k141_35_137, k141_51_51